# Biosynthesis of cofactors - Myroides odoratimimus
KEGG pathway mod01240
Organism: Myroides odoratimimus (Prokaryotes > Bacteria > Bacteroidota > Myroides)
The steps and any description are KEGG's general ones. This genome's genes are matched to them by orthology.
Class: Pathway map

Heme biosynthesis, plants and bacteria, glutamate => heme (module M00121, complete in this genome)
1) L-Glutamate => L-Glutamyl-tRNA(Glu). tRNA(Glu) + L-Glutamate + ATP <=> L-Glutamyl-tRNA(Glu) + Diphosphate + AMP (R05578, EC 6.1.1.17). Catalysed by glutamyl-tRNA synthetase: AS202_05410.
2) L-Glutamyl-tRNA(Glu) => (S)-4-Amino-5-oxopentanoate. L-Glutamyl-tRNA(Glu) + NADPH + H+ <=> (S)-4-Amino-5-oxopentanoate + tRNA(Glu) + NADP+ (R04109, EC 1.2.1.70). Catalysed by glutamyl-tRNA reductase: AS202_04360.
3) (S)-4-Amino-5-oxopentanoate => 5-Aminolevulinate. 5-Aminolevulinate <=> (S)-4-Amino-5-oxopentanoate (R02272, EC 5.4.3.8). Catalysed by glutamate-1-semialdehyde 2,1-aminomutase: AS202_03045.
4) 5-Aminolevulinate => Porphobilinogen. 2 5-Aminolevulinate <=> Porphobilinogen + 2 H2O (R00036, EC 4.2.1.24). Catalysed by porphobilinogen synthase: AS202_04325.
5) Porphobilinogen => Hydroxymethylbilane. 4 Porphobilinogen + H2O <=> Hydroxymethylbilane + 4 Ammonia (R00084, EC 2.5.1.61). Catalysed by hydroxymethylbilane synthase: AS202_04355.
6) Hydroxymethylbilane => Uroporphyrinogen III. Hydroxymethylbilane <=> Uroporphyrinogen III + H2O (R03165, EC 4.2.1.75). Catalysed by uroporphyrinogen-III synthase: AS202_03680, AS202_04350.
7) Uroporphyrinogen III => Coproporphyrinogen III. Uroporphyrinogen III <=> Coproporphyrinogen III + 4 CO2 (R03197, EC 4.1.1.37). Catalysed by uroporphyrinogen decarboxylase: hemE (AS202_04345).
8) Coproporphyrinogen III => Protoporphyrinogen IX. Coproporphyrinogen III + Oxygen <=> Protoporphyrinogen IX + 2 CO2 + 2 H2O (R03220, EC 1.3.3.3). Catalysed by coproporphyrinogen III oxidase: AS202_04335. Alternatively: Coproporphyrinogen III + 2 S-Adenosyl-L-methionine <=> Protoporphyrinogen IX + 2 CO2 + 2 L-Methionine + 2 5'-Deoxyadenosine (R06895, EC 1.3.98.3). Catalysed by oxygen-independent coproporphyrinogen III oxidase: AS202_19545.
9) Protoporphyrinogen IX => Protoporphyrin. Protoporphyrinogen IX + 3 Acceptor <=> Protoporphyrin + 3 Reduced acceptor (R12605, EC 1.3.99.-). Catalysed by protoporphyrinogen IX oxidase: AS202_04375.
10) Protoporphyrin => Heme. Protoporphyrin + Fe2+ <=> Heme + 2 H+ (R00310, EC 4.98.1.1). Catalysed by protoporphyrin/coproporphyrin ferrochelatase: AS202_04370.

NAD biosynthesis, tryptophan => quinolinate => NAD (module M00912, complete in this genome)
1) L-Tryptophan => L-Formylkynurenine. L-Tryptophan + Oxygen <=> L-Formylkynurenine (R00678, EC 1.13.11.11). Catalysed by tryptophan 2,3-dioxygenase: AS202_06335.
2) L-Formylkynurenine => L-Kynurenine. L-Formylkynurenine + H2O <=> Formate + L-Kynurenine (R01959, EC 3.5.1.9). Catalysed by arylformamidase: AS202_07180.
3) L-Kynurenine => 3-Hydroxy-L-kynurenine. L-Kynurenine + Oxygen + NADPH + H+ <=> 3-Hydroxy-L-kynurenine + NADP+ + H2O (R01960, EC 1.14.13.9). Catalysed by kynurenine 3-monooxygenase: AS202_08950.
4) 3-Hydroxy-L-kynurenine => 3-Hydroxyanthranilate. 3-Hydroxy-L-kynurenine + H2O <=> 3-Hydroxyanthranilate + L-Alanine (R02668, EC 3.7.1.3). Catalysed by kynureninase: AS202_08940, AS202_13930.
5) 3-Hydroxyanthranilate => 2-Amino-3-carboxymuconate semialdehyde. 3-Hydroxyanthranilate + Oxygen <=> 2-Amino-3-carboxymuconate semialdehyde (R02665, EC 1.13.11.6). Catalysed by 3-hydroxyanthranilate 3,4-dioxygenase: AS202_05025.
6) 2-Amino-3-carboxymuconate semialdehyde => Quinolinate. Quinolinate + H2O <=> 2-Amino-3-carboxymuconate semialdehyde (R04293). Non-enzymatic.
7) Quinolinate => Nicotinate D-ribonucleotide. Nicotinate D-ribonucleotide + Diphosphate + CO2 <=> Quinolinate + 5-Phospho-alpha-D-ribose 1-diphosphate (R03348, EC 2.4.2.19). Catalysed by nicotinate-nucleotide pyrophosphorylase (carboxylating): AS202_01575.
8) Nicotinate D-ribonucleotide => Deamino-NAD+. ATP + Nicotinate D-ribonucleotide <=> Diphosphate + Deamino-NAD+ (R03005, EC 2.7.7.18). Catalysed by nicotinate-nucleotide adenylyltransferase: AS202_05865.
9) Deamino-NAD+ => NAD+. ATP + Deamino-NAD+ + Ammonia <=> AMP + Diphosphate + NAD+ (R00189, EC 6.3.1.5). Catalysed by NAD+ synthase: AS202_04260.

Pyrimidine ribonucleotide biosynthesis, UMP => UDP/UTP,CDP/CTP (module M00052, complete in this genome)
1) UMP <=> UDP. ATP + UMP <=> ADP + UDP (R00158, EC 2.7.4.22). Catalysed by uridylate kinase: pyrH (AS202_08090).
2) UDP <=> UTP. ATP + UDP <=> ADP + UTP (R00156, EC 2.7.4.6). Catalysed by nucleoside-diphosphate kinase: AS202_00545.
3) UTP => CTP. ATP + UTP + Ammonia <=> ADP + Orthophosphate + CTP (R00571, EC 6.3.4.2). Catalysed by CTP synthase: AS202_19505. Alternatively: ATP + UTP + L-Glutamine + H2O <=> ADP + Orthophosphate + CTP + L-Glutamate (R00573, EC 6.3.4.2). Catalysed by CTP synthase: AS202_19505.
4) CTP <=> CDP. ATP + CDP <=> ADP + CTP (R00570, EC 2.7.4.6). Catalysed by nucleoside-diphosphate kinase: AS202_00545.

Pantothenate biosynthesis, valine/L-aspartate => pantothenate (module M00119, complete in this genome)
1) L-Valine <=> 3-Methyl-2-oxobutanoic acid. L-Valine + 2-Oxoglutarate <=> 3-Methyl-2-oxobutanoic acid + L-Glutamate (R01214, EC 2.6.1.42). Catalysed by branched-chain amino acid aminotransferase: AS202_09795, AS202_16370.
2) 3-Methyl-2-oxobutanoic acid => 2-Dehydropantoate. 5,10-Methylenetetrahydrofolate + 3-Methyl-2-oxobutanoic acid + H2O <=> Tetrahydrofolate + 2-Dehydropantoate (R01226, EC 2.1.2.11). Catalysed by 3-methyl-2-oxobutanoate hydroxymethyltransferase: AS202_11255.
3) 2-Dehydropantoate => (R)-Pantoate. (R)-Pantoate + NADP+ <=> 2-Dehydropantoate + NADPH + H+ (R02472, EC 1.1.1.169). Catalysed by 2-dehydropantoate 2-reductase: AS202_19485.
4) New starting compound: L-Aspartate => beta-Alanine. L-Aspartate <=> beta-Alanine + CO2 (R00489, EC 4.1.1.11). Catalysed by aspartate 1-decarboxylase: AS202_06170.
5) (R)-Pantoate + beta-Alanine => Pantothenate. ATP + (R)-Pantoate + beta-Alanine <=> AMP + Diphosphate + Pantothenate (R02473, EC 6.3.2.1). Catalysed by pantoate--beta-alanine ligase: AS202_06175.

Coenzyme A biosynthesis, pantothenate => CoA (module M00120, complete in this genome)
1) Pantothenate => D-4'-Phosphopantothenate. ATP + Pantothenate <=> ADP + D-4'-Phosphopantothenate (R03018, EC 2.7.1.33). Catalysed by type III pantothenate kinase: AS202_08655.
2) D-4'-Phosphopantothenate => (R)-4'-Phosphopantothenoyl-L-cysteine. CTP + D-4'-Phosphopantothenate + L-Cysteine <=> CMP + Diphosphate + (R)-4'-Phosphopantothenoyl-L-cysteine (R04231, EC 6.3.2.5). Catalysed by phosphopantothenoylcysteine decarboxylase / phosphopantothenate---cysteine ligase: AS202_01475.
3) (R)-4'-Phosphopantothenoyl-L-cysteine => Pantetheine 4'-phosphate. (R)-4'-Phosphopantothenoyl-L-cysteine <=> Pantetheine 4'-phosphate + CO2 (R03269, EC 4.1.1.36). Catalysed by phosphopantothenoylcysteine decarboxylase / phosphopantothenate---cysteine ligase: AS202_01475.
4) Pantetheine 4'-phosphate => Dephospho-CoA. ATP + Pantetheine 4'-phosphate <=> Diphosphate + Dephospho-CoA (R03035, EC 2.7.7.3). Catalysed by pantetheine-phosphate adenylyltransferase: AS202_09385.
5) Dephospho-CoA => CoA. ATP + Dephospho-CoA <=> ADP + CoA (R00130, EC 2.7.1.24). Catalysed by dephospho-CoA kinase: AS202_13435.

Biotin biosynthesis, pimeloyl-ACP/CoA => biotin (module M00123, complete in this genome)
1) Pimeloyl-[acyl-carrier protein] => 8-Amino-7-oxononanoate. Pimeloyl-[acyl-carrier protein] + L-Alanine <=> 8-Amino-7-oxononanoate + Acyl-carrier protein + CO2 (R10124, EC 2.3.1.47). Catalysed by 8-amino-7-oxononanoate synthase: AS202_18180.
2) New starting compound: Pimeloyl-CoA => 8-Amino-7-oxononanoate. Pimeloyl-CoA + L-Alanine <=> 8-Amino-7-oxononanoate + CoA + CO2 (R03210, EC 2.3.1.47). Catalysed by 8-amino-7-oxononanoate synthase: AS202_18180.
3) 8-Amino-7-oxononanoate => 7,8-Diaminononanoate. S-Adenosyl-L-methionine + 8-Amino-7-oxononanoate <=> S-Adenosyl-4-methylthio-2-oxobutanoate + 7,8-Diaminononanoate (R03231, EC 2.6.1.62). Catalysed by adenosylmethionine---8-amino-7-oxononanoate aminotransferase: AS202_18190.
4) 7,8-Diaminononanoate => Dethiobiotin. ATP + 7,8-Diaminononanoate + CO2 <=> ADP + Orthophosphate + Dethiobiotin (R03182, EC 6.3.3.3). Catalysed by dethiobiotin synthetase: AS202_18185.
5) Dethiobiotin => Biotin. Dethiobiotin + Sulfur donor + 2 S-Adenosyl-L-methionine + 2 e- + 2 H+ <=> Biotin + 2 L-Methionine + 2 5'-Deoxyadenosine (R01078, EC 2.8.1.6). Catalysed by biotin synthase: AS202_11830.

Adenine ribonucleotide biosynthesis, IMP => ADP,ATP (module M00049, complete in this genome)
1) IMP => N6-(1,2-Dicarboxyethyl)-AMP. GTP + IMP + L-Aspartate <=> GDP + Orthophosphate + N6-(1,2-Dicarboxyethyl)-AMP (R01135, EC 6.3.4.4). Catalysed by adenylosuccinate synthase: AS202_11655.
2) N6-(1,2-Dicarboxyethyl)-AMP => AMP. N6-(1,2-Dicarboxyethyl)-AMP <=> Fumarate + AMP (R01083, EC 4.3.2.2). Catalysed by adenylosuccinate lyase: AS202_09420.
3) AMP => ADP. ATP + AMP <=> 2 ADP (R00127, EC 2.7.4.3). Catalysed by adenylate kinase: AS202_02520.
4) ADP => ATP. ATP + NDP <=> ADP + Nucleoside triphosphate (R00331, EC 2.7.4.6). Catalysed by nucleoside-diphosphate kinase: AS202_00545.

C1-unit interconversion, prokaryotes (module M00140, complete in this genome)
1) Tetrahydrofolate => 5,10-Methylenetetrahydrofolate. 5,10-Methylenetetrahydrofolate + Glycine + H2O <=> Tetrahydrofolate + L-Serine (R00945, EC 2.1.2.1). Catalysed by glycine hydroxymethyltransferase: glyA (AS202_13060), glyA (AS202_15005).
2) 5,10-Methylenetetrahydrofolate <=> 5,10-Methenyltetrahydrofolate. 5,10-Methylenetetrahydrofolate + NADP+ <=> 5,10-Methenyltetrahydrofolate + NADPH (R01220, EC 1.5.1.5). Catalysed by methylenetetrahydrofolate dehydrogenase (NADP+) / methenyltetrahydrofolate cyclohydrolase: AS202_10425.
3) 5,10-Methenyltetrahydrofolate <=> 10-Formyltetrahydrofolate. 5,10-Methenyltetrahydrofolate + H2O <=> 10-Formyltetrahydrofolate + H+ (R01655, EC 3.5.4.9). Catalysed by methylenetetrahydrofolate dehydrogenase (NADP+) / methenyltetrahydrofolate cyclohydrolase: AS202_10425.
4) 10-Formyltetrahydrofolate => Tetrahydrofolate. Tetrahydrofolate + Formate + ATP <=> ADP + Orthophosphate + 10-Formyltetrahydrofolate (R00943, EC 6.3.4.3). Catalysed by formate--tetrahydrofolate ligase: AS202_01225.

Lipoic acid biosynthesis, plants and bacteria, octanoyl-ACP => dihydrolipoyl-E2/H (module M00881, complete in this genome)
1) Octanoyl-[acp] => [Lipoyl-carrier protein E2]-N6-octanoyl-L-lysine. Octanoyl-[acp] + Lipoyl-carrier protein E2 <=> [Lipoyl-carrier protein E2]-N6-octanoyl-L-lysine + Acyl-carrier protein (R12427, EC 2.3.1.181). Catalysed by lipoyl(octanoyl) transferase: AS202_03235.
2) [Lipoyl-carrier protein E2]-N6-octanoyl-L-lysine => Enzyme N6-(dihydrolipoyl)lysine. [Lipoyl-carrier protein E2]-N6-octanoyl-L-lysine + [Fe-S] cluster scaffold protein carrying a [4Fe-4S]2+ cluster + 2 S-Adenosyl-L-methionine + 2 Reduced [2Fe-2S] ferredoxin + 8 H+ <=> Enzyme N6-(dihydrolipoyl)lysine + [Fe-S] cluster scaffold protein + 2 Hydrogen sulfide + 4 Fe2+ + 2 L-Methionine + 2 5'-Deoxyadenosine + 2 Oxidized [2Fe-2S] ferredoxin (R12423, EC 2.8.1.8). Catalysed by lipoyl synthase: AS202_10070.
3) From the substrate of step 1: Octanoyl-[acp] => [Glycine cleavage system H]-N6-octanoyl-L-lysine. Octanoyl-[acp] + Glycine cleavage system H <=> [Glycine cleavage system H]-N6-octanoyl-L-lysine + Acyl-carrier protein (R12428, EC 2.3.1.181). Catalysed by lipoyl(octanoyl) transferase: AS202_03235.
4) [Glycine cleavage system H]-N6-octanoyl-L-lysine => Dihydrolipoylprotein. [Glycine cleavage system H]-N6-octanoyl-L-lysine + [Fe-S] cluster scaffold protein carrying a [4Fe-4S]2+ cluster + 2 S-Adenosyl-L-methionine + 2 Reduced [2Fe-2S] ferredoxin + 8 H+ <=> Dihydrolipoylprotein + [Fe-S] cluster scaffold protein + 2 Hydrogen sulfide + 4 Fe2+ + 2 L-Methionine + 2 5'-Deoxyadenosine + 2 Oxidized [2Fe-2S] ferredoxin (R12424, EC 2.8.1.8). Catalysed by lipoyl synthase: AS202_10070.

Riboflavin biosynthesis, plants and bacteria, GTP => riboflavin/FMN/FAD (module M00125, partly present)
1) GTP => 2,5-Diamino-6-(5-phospho-D-ribosylamino)pyrimidin-4(3H)-one. GTP + 4 H2O <=> Formate + 2,5-Diamino-6-(5-phospho-D-ribosylamino)pyrimidin-4(3H)-one + 2 Orthophosphate (R00425, EC 3.5.4.25). Catalysed by 3,4-dihydroxy 2-butanone 4-phosphate synthase / GTP cyclohydrolase II: AS202_00105.
2) 2,5-Diamino-6-(5-phospho-D-ribosylamino)pyrimidin-4(3H)-one => 5-Amino-6-(5'-phosphoribosylamino)uracil. 2,5-Diamino-6-(5-phospho-D-ribosylamino)pyrimidin-4(3H)-one + H2O <=> 5-Amino-6-(5'-phosphoribosylamino)uracil + Ammonia (R03459, EC 3.5.4.26). Catalysed by diaminohydroxyphosphoribosylaminopyrimidine deaminase / 5-amino-6-(5-phosphoribosylamino)uracil reductase: AS202_15930.
3) 5-Amino-6-(5'-phosphoribosylamino)uracil => 5-Amino-6-(5'-phospho-D-ribitylamino)uracil. 5-Amino-6-(5'-phospho-D-ribitylamino)uracil + NADP+ <=> 5-Amino-6-(5'-phosphoribosylamino)uracil + NADPH + H+ (R03458, EC 1.1.1.193). Catalysed by diaminohydroxyphosphoribosylaminopyrimidine deaminase / 5-amino-6-(5-phosphoribosylamino)uracil reductase: AS202_15930.
4) 5-Amino-6-(5'-phospho-D-ribitylamino)uracil => 5-Amino-6-(1-D-ribitylamino)uracil. Reaction R07280. No gene is listed for this step.
5) New starting compound: D-Ribulose 5-phosphate => L-3,4-Dihydroxybutan-2-one 4-phosphate. D-Ribulose 5-phosphate <=> L-3,4-Dihydroxybutan-2-one 4-phosphate + Formate (R07281, EC 4.1.99.12). Catalysed by 3,4-dihydroxy 2-butanone 4-phosphate synthase: AS202_19020; 3,4-dihydroxy 2-butanone 4-phosphate synthase / GTP cyclohydrolase II: AS202_00105.
6) 5-Amino-6-(1-D-ribitylamino)uracil + L-3,4-Dihydroxybutan-2-one 4-phosphate => 6,7-Dimethyl-8-(D-ribityl)lumazine. 5-Amino-6-(1-D-ribitylamino)uracil + L-3,4-Dihydroxybutan-2-one 4-phosphate <=> 6,7-Dimethyl-8-(D-ribityl)lumazine + 2 H2O + Orthophosphate (R04457, EC 2.5.1.78). Catalysed by 6,7-dimethyl-8-ribityllumazine synthase: AS202_01740.
7) 6,7-Dimethyl-8-(D-ribityl)lumazine => Riboflavin. 2 6,7-Dimethyl-8-(D-ribityl)lumazine <=> Riboflavin + 5-Amino-6-(1-D-ribitylamino)uracil (R00066, EC 2.5.1.9). Catalysed by riboflavin synthase: AS202_06640.
8) Riboflavin => FMN. ATP + Riboflavin <=> ADP + FMN (R00549, EC 2.7.1.26). Catalysed by riboflavin kinase / FMN adenylyltransferase: AS202_06695.
9) FMN => FAD. ATP + FMN <=> Diphosphate + FAD (R00161, EC 2.7.7.2). Catalysed by riboflavin kinase / FMN adenylyltransferase: AS202_06695.

Tetrahydrofolate biosynthesis, GTP => THF (module M00126, partly present)
1) GTP => Formamidopyrimidine nucleoside triphosphate. GTP + H2O <=> Formamidopyrimidine nucleoside triphosphate (R00428, EC 3.5.4.16). Catalysed by GTP cyclohydrolase IA: AS202_12375.
2) Formamidopyrimidine nucleoside triphosphate => 2,5-Diaminopyrimidine nucleoside triphosphate. Formamidopyrimidine nucleoside triphosphate + H2O <=> 2,5-Diaminopyrimidine nucleoside triphosphate + Formate (R05046, EC 3.5.4.16). Catalysed by GTP cyclohydrolase IA: AS202_12375.
3) 2,5-Diaminopyrimidine nucleoside triphosphate <=> 2,5-Diamino-6-(5'-triphosphoryl-3',4'-trihydroxy-2'-oxopentyl)-amino-4-oxopyrimidine (R05048, EC 3.5.4.16). Catalysed by GTP cyclohydrolase IA: AS202_12375.
4) 2,5-Diamino-6-(5'-triphosphoryl-3',4'-trihydroxy-2'-oxopentyl)-amino-4-oxopyrimidine => 7,8-Dihydroneopterin 3'-triphosphate. 7,8-Dihydroneopterin 3'-triphosphate + H2O <=> 2,5-Diamino-6-(5'-triphosphoryl-3',4'-trihydroxy-2'-oxopentyl)-amino-4-oxopyrimidine (R04639, EC 3.5.4.16). Catalysed by GTP cyclohydrolase IA: AS202_12375.
5) 7,8-Dihydroneopterin 3'-triphosphate => Dihydroneopterin phosphate. Reaction R04638. No gene is listed for this step.
6) Dihydroneopterin phosphate => 7,8-Dihydroneopterin. Reaction R04621. No gene is listed for this step.
  Alternative to steps 5-6: 7,8-Dihydroneopterin 3'-triphosphate => 7,8-Dihydroneopterin. 7,8-Dihydroneopterin 3'-triphosphate + 3 H2O <=> 7,8-Dihydroneopterin + 3 Orthophosphate (R04620, EC 3.1.3.1). Catalysed by alkaline phosphatase: AS202_13780; alkaline phosphatase D: AS202_06235.
7) 7,8-Dihydroneopterin => 6-(Hydroxymethyl)-7,8-dihydropterin. 7,8-Dihydroneopterin <=> Glycolaldehyde + 6-(Hydroxymethyl)-7,8-dihydropterin (R03504, EC 4.1.2.25). Catalysed by 7,8-dihydroneopterin aldolase/epimerase/oxygenase: AS202_05375.
8) 6-(Hydroxymethyl)-7,8-dihydropterin => 6-Hydroxymethyl-7,8-dihydropterin diphosphate. Reaction R03503. No gene is listed for this step.
9) From the product of step 7: 6-(Hydroxymethyl)-7,8-dihydropterin => Dihydropteroate. 6-(Hydroxymethyl)-7,8-dihydropterin + 4-Aminobenzoate <=> Dihydropteroate + H2O (R03066, EC 2.5.1.15). Catalysed by dihydropteroate synthase: AS202_16065.
10) From the product of step 8: 6-Hydroxymethyl-7,8-dihydropterin diphosphate => Dihydropteroate. 6-Hydroxymethyl-7,8-dihydropterin diphosphate + 4-Aminobenzoate <=> Diphosphate + Dihydropteroate (R03067, EC 2.5.1.15). Catalysed by dihydropteroate synthase: AS202_16065.
11) Dihydropteroate => Dihydrofolate. ATP + Dihydropteroate + L-Glutamate <=> ADP + Orthophosphate + Dihydrofolate (R02237, EC 6.3.2.12, 6.3.2.17). Catalysed by dihydrofolate synthase / folylpolyglutamate synthase: AS202_00350.
12) Dihydrofolate <=> Tetrahydrofolate. Tetrahydrofolate + NAD+ <=> Dihydrofolate + NADH + H+ (R00936, EC 1.5.1.3). Catalysed by dihydrofolate reductase: AS202_08810. Alternatively: Tetrahydrofolate + NADP+ <=> Dihydrofolate + NADPH + H+ (R00939, EC 1.5.1.3). Catalysed by dihydrofolate reductase: AS202_08810.

Thiamine biosynthesis, prokaryotes, AIR (+ DXP/tyrosine) => TMP/TPP (module M00127, partly present)
1) Sulfur-carrier protein => Adenylyl-[sulfur-carrier protein]. Reaction R07459. No gene is listed for this step.
2) Adenylyl-[sulfur-carrier protein] => Thiocarboxy-[sulfur-carrier protein]. Reaction R07461. No gene is listed for this step.
3) New starting compound: L-Tyrosine => Iminoglycine. L-Tyrosine + S-Adenosyl-L-methionine + Reduced acceptor <=> Iminoglycine + 4-Cresol + 5'-Deoxyadenosine + L-Methionine + Acceptor (R10246, EC 4.1.99.19). Catalysed by 2-iminoacetate synthase: thiH (AS202_03900).
4) 1-Deoxy-D-xylulose 5-phosphate + Iminoglycine + Thiocarboxy-[sulfur-carrier protein] => 2-[(2R,5Z)-2-Carboxy-4-methylthiazol-5(2H)-ylidene]ethyl phosphate. 1-Deoxy-D-xylulose 5-phosphate + Iminoglycine + Thiocarboxy-[sulfur-carrier protein] <=> 2-[(2R,5Z)-2-Carboxy-4-methylthiazol-5(2H)-ylidene]ethyl phosphate + Sulfur-carrier protein + 2 H2O (R10247, EC 2.8.1.10). Catalysed by thiazole synthase: AS202_03895.
5) 2-[(2R,5Z)-2-Carboxy-4-methylthiazol-5(2H)-ylidene]ethyl phosphate => 2-(2-Carboxy-4-methylthiazol-5-yl)ethyl phosphate. Reaction R09977. No gene is listed for this step.
6) New starting compound: Aminoimidazole ribotide => 4-Amino-2-methyl-5-(phosphooxymethyl)pyrimidine. Aminoimidazole ribotide + S-Adenosyl-L-methionine <=> 4-Amino-2-methyl-5-(phosphooxymethyl)pyrimidine + 5'-Deoxyadenosine + L-Methionine + Formate + CO (R03472, EC 4.1.99.17). Catalysed by phosphomethylpyrimidine synthase: AS202_03875.
7) 4-Amino-2-methyl-5-(phosphooxymethyl)pyrimidine => 4-Amino-5-hydroxymethyl-2-methylpyrimidine diphosphate. ATP + 4-Amino-2-methyl-5-(phosphooxymethyl)pyrimidine <=> ADP + 4-Amino-5-hydroxymethyl-2-methylpyrimidine diphosphate (R04509, EC 2.7.4.7). Catalysed by hydroxymethylpyrimidine/phosphomethylpyrimidine kinase: AS202_03885.
8) 4-Amino-5-hydroxymethyl-2-methylpyrimidine diphosphate + 2-(2-Carboxy-4-methylthiazol-5-yl)ethyl phosphate => Thiamin monophosphate. 4-Amino-5-hydroxymethyl-2-methylpyrimidine diphosphate + 2-(2-Carboxy-4-methylthiazol-5-yl)ethyl phosphate <=> Thiamin monophosphate + Diphosphate + CO2 (R10712, EC 2.5.1.3). Catalysed by thiamine-phosphate pyrophosphorylase: AS202_03880, AS202_03890.
9) Thiamin monophosphate => Thiamin diphosphate. ATP + Thiamin monophosphate <=> ADP + Thiamin diphosphate (R00617, EC 2.7.4.16). Catalysed by thiamine-monophosphate kinase: AS202_04405.

De novo pyrimidine biosynthesis, glutamine (+ PRPP) => UMP (module M00051, partly present)
1) L-Glutamine => Carbamoyl phosphate. 2 ATP + L-Glutamine + HCO3- + H2O <=> 2 ADP + Orthophosphate + L-Glutamate + Carbamoyl phosphate (R00575, EC 6.3.5.5). Catalysed by carbamoyl-phosphate synthase large subunit: AS202_10160; carbamoyl-phosphate synthase small subunit: AS202_02270.
2) Carbamoyl phosphate => N-Carbamoyl-L-aspartate. Carbamoyl phosphate + L-Aspartate <=> Orthophosphate + N-Carbamoyl-L-aspartate (R01397, EC 2.1.3.2). Catalysed by aspartate carbamoyltransferase catalytic subunit: AS202_17575.
3) N-Carbamoyl-L-aspartate => (S)-Dihydroorotate. (S)-Dihydroorotate + H2O <=> N-Carbamoyl-L-aspartate (R01993, EC 3.5.2.3). Catalysed by dihydroorotase: AS202_03665, AS202_13375.
4) (S)-Dihydroorotate => Orotate. (S)-Dihydroorotate + Quinone <=> Orotate + Hydroquinone (R01868, EC 1.3.5.2). Catalysed by dihydroorotate dehydrogenase: AS202_16425.
5) Orotate + 5-Phospho-alpha-D-ribose 1-diphosphate => Orotidine 5'-phosphate. Orotidine 5'-phosphate + Diphosphate <=> Orotate + 5-Phospho-alpha-D-ribose 1-diphosphate (R01870, EC 2.4.2.10). Catalysed by orotate phosphoribosyltransferase: AS202_09375.
6) Orotidine 5'-phosphate => UMP. Orotidine 5'-phosphate <=> UMP + CO2 (R00965, EC 4.1.1.23). Catalysed by orotidine-5'-phosphate decarboxylase: AS202_12870.

Menaquinone biosynthesis, chorismate (+ polyprenyl-PP) => menaquinol (module M00116, partly present)
1) Chorismate <=> Isochorismate. Reaction R01717. No gene is listed for this step.
2) Isochorismate => 2-Succinyl-5-enolpyruvyl-6-hydroxy-3-cyclohexene-1-carboxylate. Isochorismate + 2-Oxoglutarate <=> 2-Succinyl-5-enolpyruvyl-6-hydroxy-3-cyclohexene-1-carboxylate + CO2 (R08165, EC 2.2.1.9). Catalysed by 2-succinyl-5-enolpyruvyl-6-hydroxy-3-cyclohexene-1-carboxylate synthase: AS202_17525.
3) 2-Succinyl-5-enolpyruvyl-6-hydroxy-3-cyclohexene-1-carboxylate => (1R,6R)-6-Hydroxy-2-succinylcyclohexa-2,4-diene-1-carboxylate. Reaction R08166. No gene is listed for this step.
4) (1R,6R)-6-Hydroxy-2-succinylcyclohexa-2,4-diene-1-carboxylate => 2-Succinylbenzoate. Reaction R04031. No gene is listed for this step.
5) 2-Succinylbenzoate => 2-Succinylbenzoyl-CoA. ATP + 2-Succinylbenzoate + CoA <=> AMP + Diphosphate + 2-Succinylbenzoyl-CoA (R04030, EC 6.2.1.26). Catalysed by o-succinylbenzoate---CoA ligase: AS202_00555.
6) 2-Succinylbenzoyl-CoA => 1,4-Dihydroxy-2-naphthoyl-CoA. 2-Succinylbenzoyl-CoA <=> 1,4-Dihydroxy-2-naphthoyl-CoA + H2O (R07263, EC 4.1.3.36). Catalysed by naphthoate synthase: AS202_14530.
7) 1,4-Dihydroxy-2-naphthoyl-CoA => 1,4-Dihydroxy-2-naphthoate. 1,4-Dihydroxy-2-naphthoyl-CoA + H2O <=> 1,4-Dihydroxy-2-naphthoate + CoA (R07262, EC 3.1.2.28). Catalysed by 1,4-dihydroxy-2-naphthoyl-CoA hydrolase: AS202_14360.
8) 1,4-Dihydroxy-2-naphthoate + all-trans-Polyprenyl diphosphate => Demethylmenaquinol. all-trans-Polyprenyl diphosphate + 1,4-Dihydroxy-2-naphthoate <=> Demethylmenaquinol + Diphosphate + CO2 (R10757, EC 2.5.1.74). Catalysed by 1,4-dihydroxy-2-naphthoate polyprenyltransferase: AS202_14540.
9) Demethylmenaquinol => Menaquinol. Demethylmenaquinol + S-Adenosyl-L-methionine <=> Menaquinol + S-Adenosyl-L-homocysteine (R09736, EC 2.1.1.163). Catalysed by demethylmenaquinone methyltransferase / 2-methoxy-6-polyprenyl-1,4-benzoquinol methylase: AS202_08740.

Pimeloyl-ACP biosynthesis, BioC-BioH pathway, malonyl-ACP => pimeloyl-ACP (module M00572, partly present)
1) Malonyl-[acyl-carrier protein] => Malonyl-[acp] methyl ester. Reaction R09543. No gene is listed for this step.
2) Malonyl-[acp] methyl ester => 3-Ketoglutaryl-[acp] methyl ester. Malonyl-[acp] methyl ester + Malonyl-[acyl-carrier protein] <=> 3-Ketoglutaryl-[acp] methyl ester + CO2 + Acyl-carrier protein (R10115, EC 2.3.1.179, 2.3.1.41). Catalysed by 3-oxoacyl-[acyl-carrier-protein] synthase I: AS202_05555; 3-oxoacyl-[acyl-carrier-protein] synthase II: AS202_04600, AS202_05475, AS202_05480, AS202_17075.
3) 3-Ketoglutaryl-[acp] methyl ester => 3-Hydroxyglutaryl-[acp] methyl ester. 3-Ketoglutaryl-[acp] methyl ester + NADPH + H+ <=> 3-Hydroxyglutaryl-[acp] methyl ester + NADP+ (R10116, EC 1.1.1.100). Catalysed by 3-oxoacyl-[acyl-carrier protein] reductase: AS202_05560, AS202_19090.
4) 3-Hydroxyglutaryl-[acp] methyl ester => Enoylglutaryl-[acp] methyl ester. 3-Hydroxyglutaryl-[acp] methyl ester <=> Enoylglutaryl-[acp] methyl ester + H2O (R10117, EC 4.2.1.59). Catalysed by 3-hydroxyacyl-[acyl-carrier-protein] dehydratase: AS202_05445.
5) Enoylglutaryl-[acp] methyl ester => Glutaryl-[acp] methyl ester. Reaction R10118. No gene is listed for this step.
6) Glutaryl-[acp] methyl ester => 3-Ketopimeloyl-[acp] methyl ester. Glutaryl-[acp] methyl ester + Malonyl-[acyl-carrier protein] <=> 3-Ketopimeloyl-[acp] methyl ester + CO2 + Acyl-carrier protein (R10119, EC 2.3.1.179, 2.3.1.41). Catalysed by 3-oxoacyl-[acyl-carrier-protein] synthase I: AS202_05555; 3-oxoacyl-[acyl-carrier-protein] synthase II: AS202_04600, AS202_05475, AS202_05480, AS202_17075.
7) 3-Ketopimeloyl-[acp] methyl ester => 3-Hydroxypimeloyl-[acp] methyl ester. 3-Ketopimeloyl-[acp] methyl ester + NADPH + H+ <=> 3-Hydroxypimeloyl-[acp] methyl ester + NADP+ (R10120, EC 1.1.1.100). Catalysed by 3-oxoacyl-[acyl-carrier protein] reductase: AS202_05560, AS202_19090.
8) 3-Hydroxypimeloyl-[acp] methyl ester => Enoylpimeloyl-[acp] methyl ester. 3-Hydroxypimeloyl-[acp] methyl ester <=> Enoylpimeloyl-[acp] methyl ester + H2O (R10121, EC 4.2.1.59). Catalysed by 3-hydroxyacyl-[acyl-carrier-protein] dehydratase: AS202_05445.
9) Enoylpimeloyl-[acp] methyl ester => Pimeloyl-[acyl-carrier protein] methyl ester. Reaction R10122. No gene is listed for this step.
10) Pimeloyl-[acyl-carrier protein] methyl ester => Pimeloyl-[acyl-carrier protein]. Reaction R09725. No gene is listed for this step.

Further reactions
  2-Methoxy-6-all-trans-polyprenyl-1,4-benzoquinol => 5-Methoxy-2-methyl-3-(all-trans-polyprenyl)benzene-1,4-diol. S-Adenosyl-L-methionine + 2-Methoxy-6-all-trans-polyprenyl-1,4-benzoquinol <=> S-Adenosyl-L-homocysteine + 5-Methoxy-2-methyl-3-(all-trans-polyprenyl)benzene-1,4-diol (R09737, EC 2.1.1.201). Catalysed by demethylmenaquinone methyltransferase / 2-methoxy-6-polyprenyl-1,4-benzoquinol methylase: AS202_08740.
  Cob(II)yrinate a,c diamide => Adenosyl cobyrinate a,c diamide. 2 ATP + 2 Cob(II)yrinate a,c diamide + [Reduced NADPH---hemoprotein reductase] <=> 2 Triphosphate + 2 Adenosyl cobyrinate a,c diamide + [Oxidized NADPH---hemoprotein reductase] (R12184, EC 2.5.1.17). Catalysed by cob(I)alamin adenosyltransferase: AS202_09485.
  Dimethylbenzimidazole => N1-(5-Phospho-alpha-D-ribosyl)-5,6-dimethylbenzimidazole. Nicotinate D-ribonucleotide + Dimethylbenzimidazole <=> Nicotinate + N1-(5-Phospho-alpha-D-ribosyl)-5,6-dimethylbenzimidazole + H+ (R04148, EC 2.4.2.21). Catalysed by nicotinate-nucleotide--dimethylbenzimidazole phosphoribosyltransferase: AS202_09900.
  N1-(5-Phospho-alpha-D-ribosyl)-5,6-dimethylbenzimidazole => alpha-Ribazole. N1-(5-Phospho-alpha-D-ribosyl)-5,6-dimethylbenzimidazole + H2O <=> alpha-Ribazole + Orthophosphate (R04594, EC 3.1.3.73). Catalysed by alpha-ribazole phosphatase: AS202_09890.
  Adenosine-GDP-cobinamide + alpha-Ribazole => Cobamide coenzyme. Cobamide coenzyme + GMP <=> Adenosine-GDP-cobinamide + alpha-Ribazole (R05223, EC 2.7.8.26). Catalysed by adenosylcobinamide-GDP ribazoletransferase: AS202_09895.
  Coproporphyrin III => Fe-coproporphyrin III. Fe-coproporphyrin III + 2 H+ <=> Coproporphyrin III + Fe2+ (R11329, EC 4.99.1.9). Catalysed by protoporphyrin/coproporphyrin ferrochelatase: AS202_04370.
  Glycine => Iminoglycine. Glycine + Oxygen <=> Iminoglycine + Hydrogen peroxide (R07463, EC 1.4.3.19). Catalysed by glycine oxidase: AS202_03160.
  D-Fructose 6-phosphate => D-Mannose 6-phosphate. D-Mannose 6-phosphate <=> D-Fructose 6-phosphate (R00772, EC 5.3.1.8). Catalysed by mannose-6-phosphate isomerase: AS202_01385.
  UDP-glucose => UDP-glucuronate. UDP-glucose + H2O + 2 NAD+ <=> UDP-glucuronate + 2 NADH + 2 H+ (R00286, EC 1.1.1.22). Catalysed by UDPglucose 6-dehydrogenase: AS202_18265, AS202_18625.
  L-Gulonate => L-Gulono-1,4-lactone. L-Gulono-1,4-lactone + H2O <=> L-Gulonate (R02933, EC 3.1.1.17). Catalysed by gluconolactonase: AS202_00270.
  2-Oxo-3-hydroxy-4-phosphobutanoate <=> O-Phospho-4-hydroxy-L-threonine. O-Phospho-4-hydroxy-L-threonine + 2-Oxoglutarate <=> 2-Oxo-3-hydroxy-4-phosphobutanoate + L-Glutamate (R05085, EC 2.6.1.52). Catalysed by phosphoserine aminotransferase: AS202_10245.
  3-Amino-2-oxopropyl phosphate => Pyridoxine phosphate. 3-Amino-2-oxopropyl phosphate + 1-Deoxy-D-xylulose 5-phosphate <=> Pyridoxine phosphate + Orthophosphate + 2 H2O (R05838, EC 2.6.99.2). Catalysed by pyridoxine 5-phosphate synthase: AS202_08335.
  Pyridoxine phosphate => Pyridoxal phosphate. Pyridoxine phosphate + Oxygen <=> Hydrogen peroxide + Pyridoxal phosphate (R00278, EC 1.4.3.5). Catalysed by pyridoxamine 5'-phosphate oxidase: AS202_17595.
  Thiamin monophosphate => Thiamine. Thiamin monophosphate + H2O <=> Thiamine + Orthophosphate (R02135, EC 3.1.3.1). Catalysed by alkaline phosphatase: AS202_13780.
  Thiamine => Thiamin diphosphate. ATP + Thiamine <=> AMP + Thiamin diphosphate (R00619, EC 2.7.6.2). Catalysed by thiamine pyrophosphokinase: AS202_14450.
  3-Aminopropanal => beta-Alanine. 3-Aminopropanal + NAD+ + H2O <=> beta-Alanine + NADH + H+ (R00904, EC 1.2.1.3). Catalysed by aldehyde dehydrogenase (NAD+): AS202_13070.
  8-Amino-7-(carboxyamino)nonanoate => Dethiobiotin. 8-Amino-7-(carboxyamino)nonanoate + ATP <=> Dethiobiotin + ADP + Orthophosphate (R12934, EC 6.3.3.3). Catalysed by dethiobiotin synthetase: AS202_18185.
  Chorismate => 4-Amino-4-deoxychorismate. Chorismate + L-Glutamine <=> 4-Amino-4-deoxychorismate + L-Glutamate (R01716, EC 2.6.1.85). Catalysed by para-aminobenzoate synthetase component II: AS202_16520; para-aminobenzoate synthetase component I: AS202_16515.
  Phylloquinol => Vitamin K1 epoxide. Gla protein + Vitamin K1 epoxide + H2O <=> Gla protein precursor + Phylloquinol + CO2 + Oxygen (R05144, EC 4.1.1.90). Catalysed by vitamin K-dependent gamma-carboxylase: AS202_06700.
  Phylloquinone => Phylloquinol. Phylloquinone + NADH + H+ <=> Phylloquinol + NAD+ (R03816, EC 1.6.5.2). Catalysed by NAD(P)H dehydrogenase (quinone): AS202_09780, AS202_12745; NAD(P)H dehydrogenase (quinone): AS202_05310.
  Heme => Heme O. Heme + H2O + trans,trans-Farnesyl diphosphate <=> Heme O + Diphosphate (R07411, EC 2.5.1.141). Catalysed by heme o synthase: AS202_08240.
  Heme O => Heme A. Heme O + H2O + 2 Acceptor <=> Heme A + 2 Reduced acceptor (R07412, EC 1.17.99.9). Catalysed by heme a synthase: AS202_14345.
  GTP => 7,8-Dihydroneopterin 3'-triphosphate. GTP + H2O <=> 7,8-Dihydroneopterin 3'-triphosphate + Formate (R00424, EC 3.5.4.16). Catalysed by GTP cyclohydrolase IA: AS202_12375.
  7,8-Dihydroneopterin 3'-triphosphate => 6-Pyruvoyltetrahydropterin. 7,8-Dihydroneopterin 3'-triphosphate <=> 6-Pyruvoyltetrahydropterin + Triphosphate (R04286, EC 4.2.3.12). Catalysed by 6-pyruvoyltetrahydropterin/6-carboxytetrahydropterin synthase: AS202_01390, AS202_06710.
  4-Methyl-5-(2-phosphooxyethyl)thiazole + 4-Amino-5-hydroxymethyl-2-methylpyrimidine diphosphate => Thiamin monophosphate. 4-Amino-5-hydroxymethyl-2-methylpyrimidine diphosphate + 4-Methyl-5-(2-phosphooxyethyl)thiazole <=> Diphosphate + Thiamin monophosphate (R03223, EC 2.5.1.3). Catalysed by thiamine-phosphate pyrophosphorylase: AS202_03880, AS202_03890.
  Menaquinol => 2,3-Epoxymenaquinone. 2,3-Epoxymenaquinone + Gla protein + H2O <=> Menaquinol + Gla protein precursor + CO2 + Oxygen (R09991, EC 4.1.1.90). Catalysed by vitamin K-dependent gamma-carboxylase: AS202_06700.
  Menaquinone => Menaquinol. Menaquinone + H+ + NADH <=> Menaquinol + NAD+ (R02964, EC 1.6.5.2). Catalysed by NAD(P)H dehydrogenase (quinone): AS202_09780, AS202_12745; NAD(P)H dehydrogenase (quinone): AS202_05310.
  NAD+ => NADP+. ATP + NAD+ <=> ADP + NADP+ (R00104, EC 2.7.1.23). Catalysed by NAD+ kinase: ppnK (AS202_08345).
  Dihydrofolate <=> Folate. Dihydrofolate + NAD+ <=> Folate + NADH + H+ (R02235, EC 1.5.1.3). Catalysed by dihydrofolate reductase: AS202_08810.
  Folate => Tetrahydrofolate. Tetrahydrofolate + 2 NAD+ <=> Folate + 2 NADH + 2 H+ (R00937, EC 1.5.1.3). Catalysed by dihydrofolate reductase: AS202_08810.
  Tetrahydrofolate <=> THF-L-glutamate. ATP + Tetrahydrofolate + L-Glutamate <=> ADP + Orthophosphate + THF-L-glutamate (R00942, EC 6.3.2.17). Catalysed by dihydrofolate synthase / folylpolyglutamate synthase: AS202_00350.
  Folate => Tetrahydrofolate. Tetrahydrofolate + 2 NADP+ <=> Folate + 2 NADPH + 2 H+ (R00940, EC 1.5.1.3). Catalysed by dihydrofolate reductase: AS202_08810.
  Dihydrofolate <=> Folate. Dihydrofolate + NADP+ <=> Folate + NADPH + H+ (R02236, EC 1.5.1.3). Catalysed by dihydrofolate reductase: AS202_08810.
  4-Amino-5-hydroxymethyl-2-methylpyrimidine => 4-Amino-2-methyl-5-(phosphooxymethyl)pyrimidine. ATP + 4-Amino-5-hydroxymethyl-2-methylpyrimidine <=> ADP + 4-Amino-2-methyl-5-(phosphooxymethyl)pyrimidine (R03471, EC 2.7.1.49). Catalysed by hydroxymethylpyrimidine/phosphomethylpyrimidine kinase: AS202_03885.
  Enzyme N6-(dihydrolipoyl)lysine <=> Enzyme N6-(lipoyl)lysine. Enzyme N6-(dihydrolipoyl)lysine + NAD+ <=> Enzyme N6-(lipoyl)lysine + NADH + H+ (R07618, EC 1.8.1.4). Catalysed by dihydrolipoyl dehydrogenase: AS202_09425, AS202_14465.
  Pyridoxal <=> Pyridoxal phosphate. ATP + Pyridoxal <=> ADP + Pyridoxal phosphate (R00174, EC 2.7.1.35). Catalysed by pyridoxine kinase: AS202_11310.
  L-Methionine => S-Adenosyl-L-methionine. Orthophosphate + Diphosphate + S-Adenosyl-L-methionine <=> ATP + L-Methionine + H2O (R00177, EC 2.5.1.6). Catalysed by S-adenosylmethionine synthetase: AS202_11590.
  Nicotinamide => Nicotinate. Nicotinamide + H2O <=> Nicotinate + Ammonia (R01268, EC 3.5.1.19). Catalysed by nicotinamidase/pyrazinamidase: AS202_14410.
  Nicotinate => Nicotinate D-ribonucleotide. Nicotinate D-ribonucleotide + Diphosphate + ADP + Orthophosphate <=> Nicotinate + 5-Phospho-alpha-D-ribose 1-diphosphate + ATP + H2O + H+ (R01724, EC 6.3.4.21). Catalysed by nicotinate phosphoribosyltransferase: AS202_00540.
  Cob(I)alamin => Cobamide coenzyme. ATP + Cob(I)alamin <=> Triphosphate + Cobamide coenzyme (R01492, EC 2.5.1.17). Catalysed by cob(I)alamin adenosyltransferase: AS202_09485.
  Pyridoxine <=> Pyridoxine phosphate. ATP + Pyridoxine <=> ADP + Pyridoxine phosphate (R01909, EC 2.7.1.35). Catalysed by pyridoxine kinase: AS202_11310.
  3-(4-Hydroxyphenyl)pyruvate => Homogentisate. 3-(4-Hydroxyphenyl)pyruvate + Oxygen <=> Homogentisate + CO2 (R02521, EC 1.13.11.27). Catalysed by 4-hydroxyphenylpyruvate dioxygenase: AS202_06325.
  L-Cysteine => [Enzyme]-S-sulfanylcysteine. [Enzyme]-cysteine + L-Cysteine <=> [Enzyme]-S-sulfanylcysteine + L-Alanine (R07460, EC 2.8.1.7). Catalysed by cysteine desulfurase: AS202_13260.
  7,8-Dihydrobiopterin => Tetrahydrobiopterin. Tetrahydrobiopterin + NADP+ <=> 7,8-Dihydrobiopterin + NADPH + H+ (R11765, EC 1.5.1.3). Catalysed by dihydrofolate reductase: AS202_08810.
  THF-polyglutamate <=> THF-polyglutamate. ATP + THF-polyglutamate(n) + L-Glutamate <=> ADP + Orthophosphate + THF-polyglutamate(n+1) (R04241, EC 6.3.2.17). Catalysed by dihydrofolate synthase / folylpolyglutamate synthase: AS202_00350.

Modules complete in this genome
  Adenine ribonucleotide biosynthesis, IMP => ADP,ATP (M00049)
  Pyrimidine ribonucleotide biosynthesis, UMP => UDP/UTP,CDP/CTP (M00052)
  C1-unit interconversion, prokaryotes (M00140)
  Pantothenate biosynthesis, valine/L-aspartate => pantothenate (M00119)
  Coenzyme A biosynthesis, pantothenate => CoA (M00120)
  Heme biosynthesis, plants and bacteria, glutamate => heme (M00121)
  Biotin biosynthesis, pimeloyl-ACP/CoA => biotin (M00123)
  Lipoic acid biosynthesis, plants and bacteria, octanoyl-ACP => dihydrolipoyl-E2/H (M00881)
  NAD biosynthesis, tryptophan => quinolinate => NAD (M00912)
